One subsystem of Cellulomonas_SEED_model (itsamit/GCM), a genome-scale metabolic model of an organism or community that the file does not name: 19 reactions and 17 genes.
The model file names no subsystems; reactions are grouped by the subsystem or pathway that their identifiers have in BiGG, VMH, KEGG or MetaCyc, so a group may be only a fragment of its pathway.

1. L arogenate NADP plus oxidoreductase, EC 1.3.1.78, 1.3.1.79
   NADP + Pretyrosine → NADPH + CO2 + L-Tyrosine  (cytosol_0)
   Genes: fig|6666666.1000126.peg.999

2. ATP:shikimate 3-phosphotransferase, EC 2.7.1.71
   ATP + Shikimate ⇌ ADP + H+ + 3-phosphoshikimate  (cytosol_0)
   Genes: fig|6666666.1000126.peg.894

3. Phosphoenolpyruvate 3 phosphoshikimate 5 O 1 carboxyvinyl transferase, EC 2.5.1.19
   3-phosphoshikimate + Phosphoenolpyruvate → 5-O--1-Carboxyvinyl-3-phosphoshikimate + Phosphate  (cytosol_0)
   Genes: unknown gene

4. 5 O 1 Carboxyvinyl 3 phosphoshikimate phosphate lyase chorismate forming, EC 4.2.3.5
   5-O--1-Carboxyvinyl-3-phosphoshikimate → Phosphate + Chorismate  (cytosol_0)
   Genes: fig|6666666.1000126.peg.892

5. Chorismate pyruvate-lyase (amino-accepting), EC 4.1.3.27
   L-Glutamine + Chorismate → Pyruvate + L-Glutamate + H+ + Anthranilate  (cytosol_0)
   Genes: fig|6666666.1000126.peg.865 and fig|6666666.1000126.peg.2806

6. N 5 Phospho D ribosylanthranilate pyrophosphate phosphoribosyl transferase, EC 2.4.2.18
   Anthranilate + PRPP → PPi + H+ + N-5-phosphoribosyl-anthranilate  (cytosol_0)
   Genes: fig|6666666.1000126.peg.1221

7. N-(5-Phospho-beta-D-ribosyl)anthranilate ketol-isomerase, EC 5.3.1.24
   N-5-phosphoribosyl-anthranilate → 1-(2-carboxyphenylamino)-1-deoxyribulose  (cytosol_0)
   Genes: unknown gene

8. 1 2 Carboxyphenylamino 1 deoxy D ribulose 5 phosphate carboxy lyasecyclizing, EC 4.1.1.48
   H+ + 1-(2-carboxyphenylamino)-1-deoxyribulose → H2O + CO2 + Indoleglycerol  (cytosol_0)
   Genes: fig|6666666.1000126.peg.872

9. 1S 2R 1 C indol 3 ylglycerol 3 phosphate D glyceraldehyde 3 phosphate lyase, EC 4.1.2.8, 4.2.1.20
   Indoleglycerol ⇌ Glyceraldehyde3-phosphate + indol  (cytosol_0)
   Genes: (fig|6666666.1000126.peg.874 and fig|6666666.1000126.peg.873) or fig|6666666.1000126.peg.2747 or fig|6666666.1000126.peg.2748

10. L serine hydro lyase adding indole L tryptophan forming, EC 4.2.1.122, 4.2.1.20
   L-Serine + indol → H2O + L-Tryptophan  (cytosol_0)
   Genes: (fig|6666666.1000126.peg.873 and fig|6666666.1000126.peg.874) or fig|6666666.1000126.peg.2747 or fig|6666666.1000126.peg.2748

11. chorismate pyruvate lyase amino accepting anthranilate forming, EC 4.1.3.27
   NH3 + Chorismate → H2O + Pyruvate + H+ + Anthranilate  (cytosol_0)
   Genes: fig|6666666.1000126.peg.865 and fig|6666666.1000126.peg.2806

12. Chorismate pyruvatemutase, EC 5.4.99.5
   Chorismate → Prephenate  (cytosol_0)
   Genes: unknown gene

13. prephenate hydro lyase decarboxylating phenylpyruvate forming, EC 4.2.1.51, 4.2.1.91
   H+ + Prephenate → H2O + CO2 + Phenylpyruvate  (cytosol_0)
   Genes: fig|6666666.1000126.peg.3120

14. L arogenate 2 oxoglutarate aminotransferase, EC 2.6.1.57, 2.6.1.78
   Oxaloacetate + Pretyrosine ⇌ L-Aspartate + Prephenate  (cytosol_0)
   Genes: fig|6666666.1000126.peg.2732

15. Shikimate NADP plus 3 oxidoreductase, EC 1.1.1.25, 1.1.1.282
   NADP + Shikimate ⇌ NADPH + H+ + 3-Dehydroshikimate  (cytosol_0)
   Genes: fig|6666666.1000126.peg.1053

16. Phosphoenolpyruvate D erythrose 4 phosphate C 1 carboxyvinyltransferase phosphate hydrolysing 2 carboxy 2 oxoethyl forming, EC 2.5.1.54, 4.1.2.15
   H2O + Phosphoenolpyruvate + D-Erythrose4-phosphate → Phosphate + DAHP  (cytosol_0)
   Genes: unknown gene and fig|6666666.1000126.peg.1211 and unknown gene

17. 2 Dehydro 3 deoxy D arabino heptonate 7 phosphate phosphate lyase cyclyzing, EC 4.2.3.4
   DAHP → Phosphate + 5-Dehydroquinate  (cytosol_0)
   Genes: fig|6666666.1000126.peg.895

18. 3-Dehydroquinate hydro-lyase, EC 4.2.1.10
   5-Dehydroquinate → H2O + 3-Dehydroshikimate  (cytosol_0)
   Genes: fig|6666666.1000126.peg.896

19. L-arogenate:NAD+ oxidoreductase, EC 1.3.1.43, 1.3.1.79
   NAD + Pretyrosine → NADH + CO2 + L-Tyrosine  (cytosol_0)
   Genes: fig|6666666.1000126.peg.999

Genes: fig|6666666.1000126.peg.874, fig|6666666.1000126.peg.873, fig|6666666.1000126.peg.2747, fig|6666666.1000126.peg.2748, fig|6666666.1000126.peg.999, fig|6666666.1000126.peg.894, fig|6666666.1000126.peg.895, fig|6666666.1000126.peg.865, fig|6666666.1000126.peg.2806, fig|6666666.1000126.peg.1053, fig|6666666.1000126.peg.3120, fig|6666666.1000126.peg.892, fig|6666666.1000126.peg.2732, fig|6666666.1000126.peg.1221, fig|6666666.1000126.peg.896, fig|6666666.1000126.peg.1211, fig|6666666.1000126.peg.872

Subsystem: Phenylalanine, tyrosine and tryptophan biosynthesis